Phenylalanine metabolism in Streptococcus suis (strain 05ZYH33)
Subsystem of Path2Models BMID000000141625, a genome-scale metabolic model of Streptococcus suis (strain 05ZYH33). It holds 6 reactions and 5 genes.
The model assigns no subsystems; reactions are grouped by the KEGG pathway of their KEGG reaction, so a group may be only a fragment of its pathway. Arrows are two-way because the pipeline did not curate directions.

- 2-oxoglutarate + L-phenylalanine <-> keto-phenylpyruvate + L-glutamate in the intracellular. L-Phenylalanine:2-oxoglutarate aminotransferase (EC 2.6.1.1, 2.6.1.24, 2.6.1.42, 2.6.1.5, 2.6.1.57, 2.6.1.58, 2.6.1.60, 2.6.1.7, 2.6.1.9), encoded by SSU05_0821 or MetaCyc_GHI8_673_MONOMER.
- H2O + NAD(+) + L-phenylalanine <-> H(+) + NADH(2-) + NH4(+) + keto-phenylpyruvate in the intracellular. L-phenylalanine:NAD+ oxidoreductase (deaminating) (EC 1.4.1.20, 1.4.1.9), encoded by SSU05_0821.
- H(+) + NADH(2-) + acetyl-CoA(4-) <-> CoA + acetaldehyde + NAD(+) in the intracellular. acetaldehyde:NAD+ oxidoreductase (CoA-acetylating) (EC 1.2.1.10), encoded by SSU05_0280 or MetaCyc_GHI8_342_MONOMER.
- H(+) + H2O + 2-phenylacetamide <-> H(+) + NH4(+) + phenylacetate in the intracellular. 2-phenylacetamide amidohydrolase (EC 3.5.1.4), encoded by SSU05_0304.
- H2O + dioxygen + L-phenylalanine <-> NH4(+) + keto-phenylpyruvate + hydrogen peroxide in the intracellular. L-Phenylalanine:oxygen oxidoreductase (deaminating) (EC 1.4.3.2), encoded by SSU05_0821.
- pyruvate + L-phenylalanine <-> keto-phenylpyruvate + L-alanine zwitterion in the intracellular. L-phenylalanine:pyruvate aminotransferase (EC 2.6.1.58), encoded by SSU05_0821.

Genes: SSU05_0821, MetaCyc_GHI8_673_MONOMER, SSU05_0304, SSU05_0280, MetaCyc_GHI8_342_MONOMER